One subsystem of Andres (Talon-Jost/SynCom), a genome-scale metabolic model of an organism or community that the file does not name: 6 reactions and 6 genes.

1. (R)-3-Hydroxytetradecanoly-[acyl-carrier-protein]:UDP-N-acetyl-glucosamine 3-O-(3-hydroxytetradecanoyl)transferase, EC 2.3.1.129
   UDP-N-acetylglucosamine + HMA → UDP-3-O-(beta-hydroxymyristoyl)-N-acetylglucosamine + ACP  (cytosol)
   Genes: gnl_DSMZ_unitig_0_quiver_consensus_1338174_1338947
   KEGG R04567; MetaNetX MNXR105028

2. UDP-3-O-[(3R)-3-hydroxymyristoyl]-N-acetylglucosamine amidohydrolase, EC 3.5.1.108
   H2O + UDP-3-O-(beta-hydroxymyristoyl)-N-acetylglucosamine ⇌ Acetate + UDP-3-O-(beta-hydroxymyristoyl)-D-glucosamine  (cytosol)
   Genes: gnl_DSMZ_unitig_0_quiver_consensus_5823687_5822779
   KEGG R04587; MetaNetX MNXR105110

3. (3R)-3-hydroxymyristoyl-[acyl-carrier protein]:UDP-3-O-[(3R)-3-hydroxymyristoyl]-alpha-D-glucosamine N-acetyltransferase, EC 2.3.1.191
   UDP-3-O-(beta-hydroxymyristoyl)-D-glucosamine + HMA → H+ + UDP-2,3-bis(3-hydroxytetradecanoyl)glucosamine + ACP  (cytosol)
   Genes: gnl_DSMZ_unitig_0_quiver_consensus_1336572_1337624
   KEGG R04550; MetaNetX MNXR105007

4. UDP-2,3-bis[(3R)-3-hydroxymyristoyl]-alpha-D-glucosamine 2,3-bis[(3R)-3-hydroxymyristoyl]-beta-D-glucosaminyl 1-phosphate phosphohydrolase, EC 3.6.1.54
   H2O + UDP-2,3-bis(3-hydroxytetradecanoyl)glucosamine → 2 H+ + UMP + Lipid X  (cytosol)
   Genes: gnl_DSMZ_unitig_0_quiver_consensus_4543994_4544743
   KEGG R04549; MetaNetX MNXR105170

5. UDP-2,3-bis(3-hydroxytetradecanoyl)glucosamine:2,3-bis-(3-hydroxytetradecanoyl)-alpha-D-glucosaminyl-1-phosphate 2,3-bis(3-hydroxytetradecanoyl)-glucosaminyltransferase, EC 2.4.1.182
   UDP-2,3-bis(3-hydroxytetradecanoyl)glucosamine + Lipid X ⇌ UDP + Lipid A disaccharide  (cytosol)
   Genes: gnl_DSMZ_unitig_0_quiver_consensus_1338953_1340080
   KEGG R04606; MetaNetX MNXR101119

6. ATP:2,3,2',3'-tetrakis(3-hydroxytetradecanoyl)-D-glucosaminyl-beta-D-1,6-glucosaminyl-alpha-phosphate 4-O'-phosphotransferase, EC 2.7.1.130
   ATP + Lipid A disaccharide → H+ + ADP + Lipid IV(A)  (cytosol)
   Genes: gnl_DSMZ_unitig_0_quiver_consensus_1949090_1950067
   KEGG R04657; MetaNetX MNXR104762

Genes: gnl_DSMZ_unitig_0_quiver_consensus_4543994_4544743, gnl_DSMZ_unitig_0_quiver_consensus_5823687_5822779, gnl_DSMZ_unitig_0_quiver_consensus_1338953_1340080, gnl_DSMZ_unitig_0_quiver_consensus_1949090_1950067, gnl_DSMZ_unitig_0_quiver_consensus_1336572_1337624, gnl_DSMZ_unitig_0_quiver_consensus_1338174_1338947

Subsystem: lipid IVA biosynthesis